1382925.3 (emmamglass/reconstructor): Glycerolipid metabolism
Organism: Helicobacter pylori oki673
3 reactions and 3 genes.
The model file names no subsystems; reactions are grouped by the subsystem or pathway that their identifiers have in BiGG, VMH, KEGG or MetaCyc, so a group may be only a fragment of its pathway.
Gene identifiers with a prefix, such as mhw:ACT01_07725, appear to be sequence matches in KEGG and can belong to other species.

- Phosphatidylglycerol + Diglucosyl-diacylglycerol <-> Glycerophosphoglycoglycerolipid + 1,2-Diacyl-sn-glycerol in the cytosol. Phosphatidylglycerol:Membrane-Derived-Oligosaccharide-D-Glucose Glycerophosphotransferase (EC 2.7.8.20), encoded by mhw:ACT01_07725.
- ATP + 1,2-Diacyl-sn-glycerol <-> ADP + H+ + 1,2-diacyl-sn-glycerol 3-phosphate in the cytosol. ATP:1,2-diacylglycerol 3-phosphotransferase (EC 2.7.1.107), encoded by hhr:HPSH417_03360.
- UDP-glucose + 1,2-Diacyl-sn-glycerol <-> Glcbeta1->3acyl2Gro + UDP in the cytosol. UDPglucose:1,2-diacylglycerol 3-D-glucosyltransferase (EC 2.4.1.157, 2.4.1.336), encoded by mpz:Marpi_0366.